Transport reactions in Homo sapiens (part 15 of 23)
Subsystem of blankName (saracardoso/Metabolic_Models), a genome-scale metabolic model of Homo sapiens. It holds 4034 reactions and 586 genes.

2609. Sodium Transport (Uniport)
   Na+ [extracellular] => Na+ [cytosol]
   Genes: SLC5A1 or SLC5A5 or SLC5A3
   Evidence: PMID 10893432, 11024018, 11034615, 12679487, 12748858, 1372904, 15546855, 2490366, 7537337, 7789985, 8063771, 8559252, 8806637, 9341168
   MetaNetX MNXR101804 Closed in the default model.

2610. Sodium/Ammonium Proton Antiporter
   Na+ [cytosol] + NH4+ [extracellular] => Na+ [extracellular] + NH4+ [cytosol]
   Genes: SLC9A3 or SLC9A1 or SLC9A2
   Evidence: PMID 10444453, 12845533, 2536298, 2581505, 7631746, 8199403, 8595899
   MetaNetX MNXR101916 Closed in the default model.

2611. Transport of Ammonium ion via Proton Antiport, EC 2.7.4.6
   H+ [extracellular] + NH4+ [cytosol] => H+ [cytosol] + NH4+ [extracellular]
   Genes: RHAG or RHBG
   Evidence: PMID 10444453, 11024028, 12920597, 1417776, 14966114, 15284342, 8595899
   MetaNetX MNXR101951 Closed in the default model.

2612. Fatty Acid Intracellular Transport
   octanoyl-CoA [cytosol] <=> octanoyl-CoA [peroxisome]
   MetaNetX MNXR102138

2613. Oxalate Transport Out of Peroxisome, EC 4.1.1.23
   oxalate [peroxisome] => oxalate [cytosol]
   Evidence: PMID 15240345
   MetaNetX MNXR102238 Closed in the default model.

2614. Phosphatidate Transport, Nuclear
   phosphatidate-LD-TAG pool [cytosol] => phosphatidate-LD-TAG pool [nucleus]
   MetaNetX MNXR102388 Closed in the default model.

2615. Phosphatidylcholine Flippase, EC 3.6.3.1
   ATP [cytosol] + H2O [cytosol] + PC-LD pool [mitochondria] => ADP [cytosol] + H+ [cytosol] + PC-LD pool [cytosol] + Pi [cytosol]
   Genes: ATP10A
   Evidence: PMID 10856717, 11353404
   MetaNetX MNXR102401 Closed in the default model.

2616. MAR00476
   ATP [cytosol] + H2O [cytosol] + PC-LD pool [cytosol] => ADP [cytosol] + H+ [cytosol] + PC-LD pool [extracellular] + Pi [cytosol]
   Genes: ABCB4 or ABCA1
   Evidence: PMID 16858612
   MetaNetX MNXR102419 Closed in the default model.

2617. MAR00734
   PC-LD pool [cytosol] => PC-LD pool [Golgi apparatus] Closed in the default model.

2618. Transport of Phosphatidylcholine
   PC-LD pool [cytosol] => PC-LD pool [extracellular]
   MetaNetX MNXR102406 Closed in the default model.

2619. Phosphatidylcholine Scramblase
   PC-LD pool [cytosol] => PC-LD pool [nucleus] Closed in the default model.

2620. Fatty Acid Transport via Diffusion, EC 1.14.99.1
   Phytanate [extracellular] <=> Phytanate [cytosol]
   MetaNetX MNXR102660

2621. Phosphate Transport, Endoplasmic Reticulum
   Pi [endoplasmic reticulum] <=> Pi [cytosol]
   Genes: SLC37A4
   Evidence: PMID 11879177
   Rhea 32826, 32823; MetaNetX MNXR102871

2622. Phosphate Transporter, Peroxisome, EC 2.4.1.198
   Pi [cytosol] => Pi [peroxisome]
   Rhea 32826, 32823; MetaNetX MNXR102871 Closed in the default model.

2623. Transport of Pristanal, Peroxisomal
   2(S)-pristanal [peroxisome] <=> 2(S)-pristanal [cytosol]
   MetaNetX MNXR103182

2624. Transport of Pristanic Acid, Peroxisomal, EC 1.13.11.27
   pristanic acid [peroxisome] <=> pristanic acid [cytosol]
   MetaNetX MNXR103185

2625. Transport (ATP-Dependent) into Extracellular Space
   ATP [cytosol] + H2O [cytosol] + pristanic acid [cytosol] => ADP [cytosol] + H+ [cytosol] + Pi [cytosol] + pristanic acid [extracellular]
   Evidence: PMID 9831619, 5555776, 23104810

2626. Fatty Acid Retinol Efflux
   retinyl-ester [cytosol] => retinyl-ester [extracellular]
   Evidence: PMID 1503811
   MetaNetX MNXR103996

2627. Fatty Acid Retinol Efflux (9-Cis)
   Fatty Acid 9-Cis-Retinol [cytosol] => Fatty Acid 9-Cis-Retinol [extracellular]
   Evidence: PMID 1503811
   MetaNetX MNXR103997 Closed in the default model.

2628. Ser/Thr Transport (from Golgi to Lysosome)
   Protein-Linked Serine Or Threonine Residue (O-Glycosylation Site) [Golgi apparatus] => Protein-Linked Serine Or Threonine Residue (O-Glycosylation Site) [lysosome]
   Evidence: PMID 10811962, 11161786
   MetaNetX MNXR104656 Closed in the default model.

2629. Bile Acid Intracellular Transport, EC 3.2.1.26
   taurocholate [peroxisome] => taurocholate [cytosol]
   MetaNetX MNXR104745 Closed in the default model.

2630. Bile Acid Intracellular Transport
   taurochenodeoxycholate [peroxisome] => taurochenodeoxycholate [cytosol]
   MetaNetX MNXR104750 Closed in the default model.

2631. Thiamine Monophosphate Transport in via Anion Antiport
   H2O [cytosol] + thiamin-P [extracellular] => H2O [extracellular] + thiamin-P [cytosol]
   Genes: SLC19A1
   Evidence: PMID 10542220, 14770311
   MetaNetX MNXR104822 Closed in the default model.

2632. Thiamine Diphosphate Transport in via Anion Antiport, Mitochondria
   2 H2O [mitochondria] + thiamin-PP [cytosol] => 2 H2O [cytosol] + thiamin-PP [mitochondria]
   Evidence: PMID 12014993
   MetaNetX MNXR104824 Closed in the default model.

2633. Thiamine Triphosphate Transport in via Anion Antiport
   3 H2O [extracellular] + thiamin-PPP [cytosol] => 3 H2O [cytosol] + thiamin-PPP [extracellular]
   Genes: SLC19A1
   Evidence: PMID 10542220, 14770311
   MetaNetX MNXR104826

2634. Fatty Acid Intracellular Transport
   (5Z,8Z,11Z,14Z,17Z)-eicosapentaenoyl-CoA [cytosol] <=> (5Z,8Z,11Z,14Z,17Z)-eicosapentaenoyl-CoA [peroxisome]
   MetaNetX MNXR104902

2635. 27 Hydroxy Cholesterol Transport
   26-hydroxycholesterol [endoplasmic reticulum] => 26-hydroxycholesterol [mitochondria]
   MetaNetX MNXR105232 Closed in the default model.

2636. Transport of 26-Hydroxycholesterol, Intracellular
   26-hydroxycholesterol [mitochondria] => 26-hydroxycholesterol [cytosol] Closed in the default model.

2637. Transport of 26-Hydroxycholesterol, Extracellular Space, within Lipoproteins
   26-hydroxycholesterol [cytosol] => 26-hydroxycholesterol [extracellular]
   Evidence: PMID 10998465

2638. 24 Trihydroxy Cholesterol Transport, EC 6.2.1.7
   cholest-5-ene-3beta,7alpha,24(S)-triol [endoplasmic reticulum] => cholest-5-ene-3beta,7alpha,24(S)-triol [cytosol]
   MetaNetX MNXR105239 Closed in the default model.

2639. 24 Trihydroxy Cholesterol Transport, EC 6.2.1.7
   cholest-5-ene-3beta,7alpha,24(S)-triol [cytosol] => cholest-5-ene-3beta,7alpha,24(S)-triol [extracellular]
   MetaNetX MNXR105239 Closed in the default model.

2640. 25 Trihydroxy Cholesterol Transport, EC 6.2.1.7
   cholest-5-ene-3beta,7alpha,25-triol [endoplasmic reticulum] => cholest-5-ene-3beta,7alpha,25-triol [cytosol]
   MetaNetX MNXR105240 Closed in the default model.

2641. 25 Trihydroxy Cholesterol Transport, EC 6.2.1.7
   cholest-5-ene-3beta,7alpha,25-triol [cytosol] => cholest-5-ene-3beta,7alpha,25-triol [extracellular]
   MetaNetX MNXR105240 Closed in the default model.

2642. 27 Trihydroxy Cholesterol Transport
   cholest-5-ene-3beta,7alpha,27-triol [endoplasmic reticulum] => cholest-5-ene-3beta,7alpha,27-triol [cytosol]
   MetaNetX MNXR105241 Closed in the default model.

2643. 27 Trihydroxy Cholesterol Transport
   cholest-5-ene-3beta,7alpha,27-triol [cytosol] => cholest-5-ene-3beta,7alpha,27-triol [extracellular]
   MetaNetX MNXR105241 Closed in the default model.

2644. Transport Reaction
   arachidonate [lysosome] => arachidonate [endoplasmic reticulum]
   Evidence: PMID 11023036, 12739169, 12856180, 12883891, 1554704, 18021224, 4553030, 793184, 8725559, 8781017
   MetaNetX MNXR95918 Closed in the default model.

2645. Transport Reaction
   palmitate [lysosome] => palmitate [endoplasmic reticulum]
   Evidence: PMID 11023036, 12739169, 12856180, 12883891, 1554704, 18021224, 4553030, 793184, 8725559, 8781017 Closed in the default model.

2646. Solute Carrier Family 27 (Fatty Acid Transporter), Member 5 Tcdb:4.C.1.1.5 Tcdb:4.C.1.1.8
   stearidonic acid [lysosome] => stearidonic acid [endoplasmic reticulum]
   Genes: SLC27A5
   Evidence: PMID 11023036, 12739169, 12856180, 12883891, 1554704, 18021224, 4553030, 793184, 8725559, 8781017
   MetaNetX MNXR104604 Closed in the default model.

2647. Vesicular Transport
   linoleate [lysosome] => linoleate [endoplasmic reticulum]
   Evidence: PMID 11023036, 12739169, 12856180, 12883891, 1554704, 18021224, 4553030, 793184, 8725559, 8781017
   MetaNetX MNXR101107 Closed in the default model.

2648. Postulated Transport Reaction
   choloyl-CoA [endoplasmic reticulum] <=> choloyl-CoA [cytosol]
   Evidence: PMID 10884298, 6469982
   MetaNetX MNXR105412

2649. MAR01656
   choloyl-CoA [cytosol] => choloyl-CoA [peroxisome]
   Evidence: PMID 10884298, 6469982
   MetaNetX MNXR105412 Closed in the default model.

2650. MAR07758
   choloyl-CoA [cytosol] + H+ [inner mitochondria] => choloyl-CoA [mitochondria] + H+ [mitochondria]
   Genes: DBI

2651. Postulated Transport Reaction
   25(R)DHCA-CoA [endoplasmic reticulum] + ATP [endoplasmic reticulum] + H2O [endoplasmic reticulum] => 25(R)DHCA-CoA [peroxisome] + ADP [endoplasmic reticulum] + H+ [endoplasmic reticulum] + Pi [endoplasmic reticulum]
   Evidence: PMID 12543708, 17034878
   MetaNetX MNXR105423 Closed in the default model.

2652. Vesicular Transport
   ATP [peroxisome] + H2O [peroxisome] + taurocholate [peroxisome] => ADP [peroxisome] + H+ [peroxisome] + Pi [peroxisome] + taurocholate [extracellular]
   Evidence: PMID 12663868, 14716480, 15209530, 15297262, 1599411, 17416343, 9068608
   Rhea 50053, 50052; MetaNetX MNXR104744

2653. Vesicular Transport
   ATP [peroxisome] + H2O [peroxisome] + taurochenodeoxycholate [peroxisome] => ADP [peroxisome] + H+ [peroxisome] + Pi [peroxisome] + taurochenodeoxycholate [extracellular]
   Evidence: PMID 15297262, 17416343
   Rhea 50065, 50064; MetaNetX MNXR105431

2654. Vesicular Transport, EC 3.1.1.13
   gamma-linolenate [lysosome] => gamma-linolenate [endoplasmic reticulum]
   Evidence: PMID 11023036, 12739169, 12856180, 12883891, 1554704, 18021224, 4553030, 793184, 8725559, 8781017
   MetaNetX MNXR101114 Closed in the default model.

2655. Vesicular Transport, EC 3.1.1.13
   oleate [lysosome] => oleate [endoplasmic reticulum]
   Evidence: PMID 11023036, 12739169, 12856180, 12883891, 1554704, 18021224, 4553030, 793184, 8725559, 8781017
   MetaNetX MNXR99110 Closed in the default model.

2656. Vesicular Transport, EC 3.1.1.13
   palmitolate [lysosome] => palmitolate [endoplasmic reticulum]
   Evidence: PMID 11023036, 12739169, 12856180, 12883891, 1554704, 18021224, 4553030, 793184, 8725559, 8781017
   MetaNetX MNXR99102 Closed in the default model.

2657. Vesicular Transport
   linolenate [lysosome] => linolenate [endoplasmic reticulum]
   Evidence: PMID 11023036, 12739169, 12856180, 12883891, 1554704, 18021224, 4553030, 793184, 8725559, 8781017
   MetaNetX MNXR101110 Closed in the default model.

2658. Vesicular Transport
   dihomo-gamma-linolenate [lysosome] => dihomo-gamma-linolenate [endoplasmic reticulum]
   Evidence: PMID 11023036, 12739169, 12856180, 12883891, 1554704, 18021224, 4553030, 793184, 8725559, 8781017
   MetaNetX MNXR97504 Closed in the default model.

2659. Free Diffusion, EC 4.2.1.1
   formaldehyde [extracellular] <=> formaldehyde [cytosol]
   Evidence: PMID 10938543, 11493685, 12713833, 12747791, 14640555, 17259996, 17504134, 17826101, 7011879, 7672338
   MetaNetX MNXR99238

2660. MAR08532
   formaldehyde [cytosol] => formaldehyde [mitochondria]
   MetaNetX MNXR99281 Closed in the default model.

2661. MAR03867
   formaldehyde [cytosol] => formaldehyde [peroxisome] Closed in the default model.

2662. MAR08531
   formaldehyde [cytosol] => formaldehyde [lysosome]
   MetaNetX MNXR99270 Closed in the default model.

2663. Facilitated Diffusion, EC 4.2.1.1
   Pi [cytosol] => Pi [extracellular]
   Evidence: PMID 10938543, 11493685, 12713833, 12747791, 14640555, 17259996, 17504134, 17826101, 7011879, 7672338
   Rhea 32824, 32823; MetaNetX MNXR102871 Closed in the default model.

2664. Postulated Transport Reaction, EC 2.3.1.86
   palmitoleoyl-CoA [cytosol] <=> palmitoleoyl-CoA [mitochondria]
   MetaNetX MNXR105477

2665. Utilized Transport
   gamma-linolenoyl-CoA [cytosol] => gamma-linolenoyl-CoA [endoplasmic reticulum]
   Evidence: PMID 10049700, 10574970, 11389679, 11557028, 11564694, 12824232, 12930836, 14574404, 16288981, 911815
   MetaNetX MNXR101111 Closed in the default model.

2666. Utilized Transport
   dihomo-gamma-linolenoyl-CoA [cytosol] <=> dihomo-gamma-linolenoyl-CoA [endoplasmic reticulum]
   Evidence: PMID 10049700, 10574970, 11389679, 11557028, 11564694, 12824232, 12930836, 14574404, 16288981, 911815
   MetaNetX MNXR106330

2667. Phosphate Transport In/Out via Na+ Symporter
   1.5 Na+ [extracellular] + Pi [extracellular] <=> 1.5 Na+ [cytosol] + Pi [cytosol]
   Genes: SLC20A1 or SLC20A2
   Evidence: PMID 12759754
   MetaNetX MNXR102875

2668. Transport of Acetylcarnitine from Peroxisomes to Cytosol
   O-acetylcarnitine [peroxisome] => O-acetylcarnitine [cytosol]
   Genes: SLC25A20
   Evidence: PMID 11257506
   MetaNetX MNXR95412 Closed in the default model.

2669. O-Acetylcarnintine Transport into Mitochondria via Diffusion, EC 3.1.3.2
   O-acetylcarnitine [cytosol] => O-acetylcarnitine [mitochondria]
   Genes: SLC25A20
   Evidence: PMID 14598172, 977593
   MetaNetX MNXR95412 Closed in the default model.

2670. Transport of O-Acetylcarnitine
   Na+ [cytosol] + O-acetylcarnitine [cytosol] <=> Na+ [extracellular] + O-acetylcarnitine [extracellular]
   Genes: SLC22A5

2671. Transport of Acetyl Carnitine
   O-acetylcarnitine [extracellular] => O-acetylcarnitine [cytosol] Closed in the default model.

2672. Transport of Dimethylnonanoylcarnitine from Peroxisomes to Cytosol
   4,8-dimethylnonanoylcarnitine [peroxisome] => 4,8-dimethylnonanoylcarnitine [cytosol]
   Genes: SLC25A20
   MetaNetX MNXR96433 Closed in the default model.

2673. Transport of Docosapentenoylcoa into Peroxisomes.
   (4Z,7Z,10Z,13Z,16Z)-docosapentaenoyl-CoA [cytosol] + ATP [cytosol] + H2O [cytosol] => (4Z,7Z,10Z,13Z,16Z)-docosapentaenoyl-CoA [peroxisome] + ADP [cytosol] + H+ [cytosol] + Pi [cytosol]
   Genes: ABCD1 and ABCD2
   Evidence: PMID 18854420
   MetaNetX MNXR97195 Closed in the default model.

2674. Transport of 13-Docosenoylcoa into Peroxisomes
   ATP [cytosol] + H2O [cytosol] + 13-Docosenoyl Coenzyme A [cytosol] => ADP [cytosol] + H+ [cytosol] + Pi [cytosol] + 13-Docosenoyl Coenzyme A [peroxisome]
   Genes: ABCD1 and ABCD2
   Evidence: PMID 18854420 Closed in the default model.

2675. Transport of Behenoylcoa into Peroxisomes
   ATP [cytosol] + docosanoyl-CoA [cytosol] + H2O [cytosol] => ADP [cytosol] + docosanoyl-CoA [peroxisome] + H+ [cytosol] + Pi [cytosol]
   Genes: ABCD1 and ABCD2
   Evidence: PMID 18854420
   MetaNetX MNXR97683 Closed in the default model.

2676. Transport of Nervonylcoa into Peroxisomes
   (15Z)-tetracosenoyl-CoA [cytosol] + ATP [cytosol] + H2O [cytosol] => (15Z)-tetracosenoyl-CoA [peroxisome] + ADP [cytosol] + H+ [cytosol] + Pi [cytosol]
   Genes: ABCD1 and ABCD2
   Evidence: PMID 18854420
   MetaNetX MNXR102021 Closed in the default model.

2677. Transport of Phytanoylcoa from Cytosol to Peroxisomes.
   ATP [cytosol] + H2O [cytosol] + phytanoyl-CoA [cytosol] => ADP [cytosol] + H+ [cytosol] + phytanoyl-CoA [peroxisome] + Pi [cytosol]
   Genes: ABCD3
   Evidence: PMID 11356164
   MetaNetX MNXR104292 Closed in the default model.

2678. Transport of Stearidonylcoa into Peroxisomes.
   (6Z,9Z,12Z,15Z)-octadecatetraenoyl-CoA [cytosol] + ATP [cytosol] + H2O [cytosol] => ADP [cytosol] + H+ [cytosol] + Pi [cytosol] + (6Z,9Z,12Z,15Z)-octadecatetraenoyl-CoA [peroxisome]
   Genes: ABCD1
   MetaNetX MNXR104601 Closed in the default model.

2679. Transport of Alanylalanine by the Apical Pept1 Amino Acid Transporters
   H+ [extracellular] + D-alanyl-D-alanine [extracellular] => H+ [cytosol] + D-alanyl-D-alanine [cytosol]
   Genes: SLC15A1
   Evidence: PMID 7858848, 14965252, 14977407, 10330047
   MetaNetX MNXR95676

2680. Transport of L-Carnosine by the Apical Pept1 Amino Acid Transporters
   H+ [extracellular] + carnosine [extracellular] => carnosine [cytosol] + H+ [cytosol]
   Genes: SLC15A1
   Evidence: PMID 7858848, 14965252, 14977407, 10330047
   Rhea 64405, 64404; MetaNetX MNXR96451 Closed in the default model.

2681. Transport of Carnosine
   carnosine [extracellular] <=> carnosine [cytosol]

2682. Transport of Glycyl-Glycine by the Apical Pept1 Amino Acid Transporters
   Glycyl-Glycine [extracellular] => Glycyl-Glycine [cytosol]
   Genes: SLC15A1
   Evidence: PMID 7858848, 14965252, 14977407, 10330047
   MetaNetX MNXR100346

2683. Transport of Glycylphenylalanine by the Apical Pept1 Amino Acid Transporters
   H+ [extracellular] + Glycyl-Phenylalanine [extracellular] => H+ [cytosol] + Glycyl-Phenylalanine [cytosol]
   Genes: SLC15A1
   Evidence: PMID 7858848, 14965252, 14977407, 10330047
   MetaNetX MNXR100358 Closed in the default model.

2684. Transport of Glycylsarcosine by the Apical Pept1 Amino Acid Transporters
   H+ [extracellular] + Glycylsarcosine [extracellular] => H+ [cytosol] + Glycylsarcosine [cytosol]
   Genes: SLC15A1
   Evidence: PMID 7858848, 14965252, 14977407, 10330047
   MetaNetX MNXR100362 Closed in the default model.

2685. Hydrolysis of Glycylsarcosine for Uptake
   H2O + Glycylsarcosine => glycine + sarcosine  (cytosol)
   Genes: TPP1
   Evidence: PMID 6746633, 4778946, 7171621, 3293467
   MetaNetX MNXR100361 Closed in the default model.

2686. MAR04982
   sarcosine [cytosol] <=> sarcosine [extracellular]
   Evidence: PMID 11004451, 4684694, 5096515, 7388024
   MetaNetX MNXR104273

2687. MAR08731
   sarcosine [cytosol] => sarcosine [mitochondria]
   MetaNetX MNXR104273 Closed in the default model.

2688. MAR03850
   sarcosine [cytosol] => sarcosine [peroxisome] Closed in the default model.

2689. Transport of L-Histidine by Hpt3 Or Hpt4 Peptide Transporters
   H+ [lysosome] + histidine [lysosome] => H+ [cytosol] + histidine [cytosol]
   Genes: SLC15A3 or SLC15A4
   Evidence: PMID 16289537, 12905028, 17681807
   MetaNetX MNXR100645

2690. Transport of Leucylglycine by the Apical Pept1 Amino Acid Transporters
   H+ [extracellular] + Leucyl-Glycine [extracellular] => H+ [cytosol] + Leucyl-Glycine [cytosol]
   Genes: SLC15A1
   Evidence: PMID 7858848, 14965252, 14977407, 10330047
   MetaNetX MNXR101043 Closed in the default model.

2691. Hydrolysis of Leucylglycine
   H2O + Leucyl-Glycine => glycine + leucine  (cytosol)
   MetaNetX MNXR101042 Closed in the default model.

2692. Efflux of Alpha-Tocopherol into the Lyphatics in Chylomicrons
   alpha-tocopherol [cytosol] + ATP [cytosol] + H2O [cytosol] => ADP [cytosol] + alpha-tocopherol [extracellular] + H+ [cytosol] + Pi [cytosol]
   Genes: ABCA1
   Evidence: PMID 15213020, 17320165
   MetaNetX MNXR105204 Closed in the default model.

2693. Transport of 3Aib_D into Mitochondria
   D-3-amino-isobutanoate [cytosol] <=> D-3-amino-isobutanoate [mitochondria]
   MetaNetX MNXR94852

2694. Diffusion of S-Adenosyl-L-Homocysteine
   SAH [mitochondria] <=> SAH [cytosol]
   Evidence: PMID 8283303
   MetaNetX MNXR95626

2695. Transport of Q10
   ubiquinone [extracellular] <=> ubiquinone [cytosol]
   MetaNetX MNXR97066

2696. Transport of dATP into Mitochondria
   dATP [cytosol] => dATP [mitochondria]
   Evidence: PMID 16816105, 17403938
   MetaNetX MNXR97176

2697. Transport of dCTP into Mitochondria
   dCTP [cytosol] => dCTP [mitochondria]
   Evidence: PMID 16816105, 17403938
   MetaNetX MNXR97204 Closed in the default model.

2698. Transport of dGTP into Mitochondria
   dGTP [cytosol] => dGTP [mitochondria]
   Evidence: PMID 16816105, 17403938
   MetaNetX MNXR97327 Closed in the default model.

2699. Transport of Dihydroxyacetone Phosphate into Cytosol
   DHAP [mitochondria] => DHAP [cytosol]
   MetaNetX MNXR97366 Closed in the default model.

2700. MAR04393
   DHAP [cytosol] => DHAP [peroxisome]
   Evidence: PMID 17045662
   MetaNetX MNXR97366 Closed in the default model.

2701. Transport of Dihydroxyacetone Phosphate
   DHAP [extracellular] <=> DHAP [cytosol]

2702. Transport of dTTP into Mitochondria
   dTTP [cytosol] => dTTP [mitochondria]
   Evidence: PMID 16816105, 17403938
   MetaNetX MNXR97660 Closed in the default model.

2703. Acid Phosphatase (FMN), Extracellular
   H2O + FMN => Pi + riboflavin  (extracellular)
   Genes: ACP1 or ALPI
   Rhea 35588, 35587; MetaNetX MNXR95393 Closed in the default model.

2704. MAR06505
   riboflavin [cytosol] <=> riboflavin [extracellular]
   Rhea 35018, 35015; MetaNetX MNXR104033

2705. MAR08730
   ATP [cytosol] + H2O [cytosol] + riboflavin [extracellular] => ADP [cytosol] + H+ [cytosol] + Pi [cytosol] + riboflavin [cytosol]
   Genes: SLC52A3
   Rhea 61353, 61352; MetaNetX MNXR104031 Closed in the default model.

2706. Secretion of Riboflavin
   ATP [cytosol] + H2O [cytosol] + riboflavin [cytosol] => ADP [cytosol] + H+ [cytosol] + Pi [cytosol] + riboflavin [extracellular]
   Genes: SLC52A1 or SLC52A2
   Evidence: PMID 21854757, 20463145
   Rhea 61353, 61352; MetaNetX MNXR104032 Closed in the default model.

2707. K Transport
   H+ [cytosol] + K+ [extracellular] => H+ [extracellular] + K+ [cytosol]
   MetaNetX MNXR100939 Closed in the default model.

2708. Transport of NAD into Mitochondria
   NAD+ [cytosol] => NAD+ [mitochondria]
   MetaNetX MNXR101900 Closed in the default model.

2709. (R)-Pantetheine Amidohydrolase
   H2O + pantetheine => pantothenate + cysteamine  (extracellular)
   MetaNetX MNXR103049 Closed in the default model.

2710. Cysteamine:Oxygen Oxidoreductase, Extracellular
   O2 + cysteamine => H+ + hypotaurine  (extracellular)
   Rhea 14410, 14409; MetaNetX MNXR96988 Closed in the default model.

2711. MAR04721
   Na+ [extracellular] + pantothenate [extracellular] => Na+ [cytosol] + pantothenate [cytosol]
   Genes: SLC5A6
   Evidence: PMID 10334869, 12603856, 17024033, 9516450
   MetaNetX MNXR103054 Closed in the default model.

2712. Release of Pantothenate
   pantothenate [cytosol] => pantothenate [extracellular]
   Evidence: PMID 21749321
   MetaNetX MNXR103051 Closed in the default model.

2713. MAR08930
   ATP [cytosol] + H2O [cytosol] + 2 Na+ [extracellular] + pantothenate [extracellular] => ADP [cytosol] + H+ [cytosol] + 2 Na+ [cytosol] + pantothenate [cytosol] + Pi [cytosol]
   Genes: SLC5A6
   MetaNetX MNXR103055 Closed in the default model.

2714. Transport of (R)-Pantothenate
   pantothenate [extracellular] <=> pantothenate [cytosol]
   MetaNetX MNXR103051

2715. MAR09607
   2 Na+ [extracellular] + pantothenate [extracellular] => 2 Na+ [cytosol] + pantothenate [cytosol]
   Genes: SLC5A6 Closed in the default model.

2716. Pantothenate Sodium Symporter Ii
   ATP [cytosol] + H2O [cytosol] + Na+ [extracellular] + pantothenate [extracellular] => ADP [cytosol] + H+ [cytosol] + Na+ [cytosol] + pantothenate [cytosol] + Pi [cytosol]
   Genes: SLC5A6
   Evidence: PMID 10329687, 10334869, 12646417, 15561972, 9516450
   MetaNetX MNXR103055 Closed in the default model.

2717. Diphopshate Transporter, Mitochondrial
   PPi [cytosol] => PPi [mitochondria]
   MetaNetX MNXR103112 Closed in the default model.

2718. Phosphopantetheine Adenylyltransferase, Extracellular
   ATP + H+ + phosphopantetheine => PPi + dephospho-CoA  (extracellular)
   MetaNetX MNXR95892 Closed in the default model.

2719. Transport of Ubiquinol into Lymph
   ubiquinol [cytosol] <=> ubiquinol [extracellular]
   Evidence: PMID 17482886
   MetaNetX MNXR103390

2720. Secretion of Sulfocysteine into Extracellular Space
   S-Sulfo-L-Cysteine [cytosol] => S-Sulfo-L-Cysteine [extracellular]
   Evidence: PMID 2621485
   MetaNetX MNXR104356 Closed in the default model.

2721. Transport of Ubiquinol into Cytosol
   ubiquinol [mitochondria] => ubiquinol [cytosol]
   MetaNetX MNXR103390 Closed in the default model.

2722. Transport of Ubiquinone into Mitochondria
   ubiquinone [cytosol] <=> ubiquinone [mitochondria]
   MetaNetX MNXR97066

2723. Transport of 3- (4-Hydroxyphenyl)Pyruvate
   4-hydroxyphenylpyruvate [extracellular] <=> 4-hydroxyphenylpyruvate [cytosol]
   MetaNetX MNXR94846

2724. MAR06781
   4-hydroxyphenylpyruvate [cytosol] + H+ [cytosol] <=> 4-hydroxyphenylpyruvate [mitochondria] + H+ [mitochondria]
   MetaNetX MNXR94845

2725. Transport of 3-Methyl-2-Oxobutanoate
   3-methyl-2-oxobutyrate [extracellular] <=> 3-methyl-2-oxobutyrate [cytosol]
   MetaNetX MNXR94924

2726. MAR03746
   3-methyl-2-oxobutyrate [cytosol] => 3-methyl-2-oxobutyrate [mitochondria] Closed in the default model.

2727. 3-Methyl-2-Oxobutanoate Mitochondrial Transport via Proton Symport
   3-methyl-2-oxobutyrate [cytosol] + H+ [cytosol] => 3-methyl-2-oxobutyrate [mitochondria] + H+ [mitochondria]
   Evidence: PMID 8428987
   MetaNetX MNXR94923 Closed in the default model.

2728. Transport of 3-Methyl-2-Oxopentanoate
   2-oxo-3-methylvalerate [extracellular] <=> 2-oxo-3-methylvalerate [cytosol]
   MetaNetX MNXR94926

2729. MAR08093
   2-oxo-3-methylvalerate [cytosol] + H+ [cytosol] => 2-oxo-3-methylvalerate [mitochondria] + H+ [mitochondria]
   MetaNetX MNXR94927 Closed in the default model.

2730. Transport of 4-Methyl-2-Oxopentanoate
   4-methyl-2-oxopentanoate [extracellular] <=> 4-methyl-2-oxopentanoate [cytosol]
   MetaNetX MNXR95035

2731. MAR08099
   4-methyl-2-oxopentanoate [cytosol] + H+ [cytosol] => 4-methyl-2-oxopentanoate [mitochondria] + H+ [mitochondria]
   MetaNetX MNXR95034

2732. Transport of 5-S-Methyl-5-Thioadenosine
   5-methylthioadenosine [extracellular] => 5-methylthioadenosine [cytosol]
   MetaNetX MNXR95087 Closed in the default model.

2733. Transport of 5-Oxoprolinate
   2 Na+ [extracellular] + 5-oxoproline [extracellular] <=> 5-oxoproline [cytosol] + 2 Na+ [cytosol]
   MetaNetX MNXR95092

2734. Transport of S-Adenosyl-L-Homocysteine
   SAH [extracellular] => SAH [cytosol]
   MetaNetX MNXR95626 Closed in the default model.

2735. Transport of 5-Amino-1- (5-Phospho-D-Ribosyl)Imidazole-4-Carboxamide, EC 1.1.1.44
   AICAR [extracellular] <=> AICAR [cytosol]
   MetaNetX MNXR95641

2736. Transport of Anthranilate
   anthranilate [extracellular] <=> anthranilate [cytosol]
   MetaNetX MNXR95845

2737. Transport of N-Carbamoyl-L-Aspartate
   N-carbamoyl-L-aspartate [extracellular] => N-carbamoyl-L-aspartate [cytosol]
   MetaNetX MNXR96462 Closed in the default model.

2738. Transport of Glyceraldehyde
   Na+ [extracellular] + glyceraldehyde [extracellular] <=> glyceraldehyde [cytosol] + Na+ [cytosol]

2739. Transport of L-Kynurenine
   kynurenine [extracellular] => kynurenine [cytosol]
   Genes: SLC43A1 or SLC43A2 Closed in the default model.

2740. Transport of 3-Ureidopropionate
   H+ [extracellular] + 3-ureidopropionate [extracellular] => 3-ureidopropionate [cytosol] + H+ [cytosol] Closed in the default model.

2741. Transport of 3-Ureidopropionate
   3-ureidopropionate [extracellular] => 3-ureidopropionate [cytosol] Closed in the default model.

2742. Transport of 3-Hydroxyanthranilate
   3-hydroxyanthranilate [extracellular] <=> 3-hydroxyanthranilate [cytosol]

2743. Transport of 2-Phospho-D-Glycerate
   2-phospho-D-glycerate [extracellular] <=> 2-phospho-D-glycerate [cytosol]

2744. Transport of Choline Phosphate
   phosphocholine [extracellular] <=> phosphocholine [cytosol]

2745. MAR08244
   phosphocholine [cytosol] => phosphocholine [lysosome]
   MetaNetX MNXR96707 Closed in the default model.

2746. MAR08243
   phosphocholine [cytosol] => phosphocholine [Golgi apparatus]
   MetaNetX MNXR96703 Closed in the default model.

2747. Choline Phosphate Intracellular Transport
   phosphocholine [cytosol] => phosphocholine [nucleus] Closed in the default model.

2748. Transport of Cystine
   L-cystathionine [extracellular] <=> L-cystathionine [cytosol]

2749. Transport of dCMP
   dCMP [extracellular] => dCMP [cytosol] Closed in the default model.

2750. DCMPtm
   dCMP [mitochondria] <=> dCMP [cytosol]

2751. Transport of Dimethylglycine
   dimethylglycine [extracellular] <=> dimethylglycine [cytosol]

2752. MAR08438
   dimethylglycine [cytosol] => dimethylglycine [mitochondria]
   MetaNetX MNXR97522 Closed in the default model.

2753. Transport of Fumarate
   fumarate [extracellular] <=> fumarate [cytosol]
   MetaNetX MNXR99715

2754. MAR03971
   fumarate [cytosol] + Pi [mitochondria] => fumarate [mitochondria] + Pi [cytosol]
   Genes: SLC25A10
   MetaNetX MNXR99716 Closed in the default model.

2755. MAR06521
   fumarate [cytosol] + thiosulfate [mitochondria] => fumarate [mitochondria] + thiosulfate [cytosol]
   Genes: SLC25A10
   MetaNetX MNXR99710 Closed in the default model.

2756. MAR08741
   fumarate [cytosol] + sulfite [mitochondria] => fumarate [mitochondria] + sulfite [cytosol]
   Genes: SLC25A10
   MetaNetX MNXR99716 Closed in the default model.

2757. MAR08742
   fumarate [cytosol] + sulfate [mitochondria] => fumarate [mitochondria] + sulfate [cytosol]
   Genes: SLC25A10
   MetaNetX MNXR99710 Closed in the default model.

2758. Transport of Glycerophosphocholine
   sn-glycerol-3-PC [extracellular] <=> sn-glycerol-3-PC [cytosol]
   MetaNetX MNXR99874

2759. Transport of D-Glucuronate
   glucuronate [extracellular] <=> glucuronate [cytosol]

2760. MAR08887
   glucuronate [cytosol] + H+ [cytosol] <=> glucuronate [lysosome] + H+ [lysosome]
   Genes: SLC17A5
   MetaNetX MNXR100234

2761. MAR08886
   glucuronate [cytosol] => glucuronate [endoplasmic reticulum]
   MetaNetX MNXR100235 Closed in the default model.

2762. Transport of Xanthine
   xanthine [extracellular] <=> xanthine [cytosol]
   MetaNetX MNXR105226

2763. MAR04647
   xanthine [cytosol] => xanthine [peroxisome] Closed in the default model.

2764. Transport of XMP
   xanthosine-5-phosphate [extracellular] <=> xanthosine-5-phosphate [cytosol]

2765. Transport of Xanthosine
   xanthosine [extracellular] <=> xanthosine [cytosol]

2766. Transport of 3-Phospho-D-Glycerate
   3-phospho-D-glycerate [extracellular] <=> 3-phospho-D-glycerate [cytosol]

2767. MAR04367
   3-phospho-D-glycerate [cytosol] => 3-phospho-D-glycerate [mitochondria]
   Evidence: PMID 4358819
   MetaNetX MNXR94974 Closed in the default model.

2768. Transport of UDP-Glucuronate
   UDP-glucuronate [extracellular] <=> UDP-glucuronate [cytosol]

2769. MAR07568, EC 2.4.1.212
   UDP-glucuronate [cytosol] + UDP-N-acetylglucosamine [cytosol] => 2 H+ [cytosol] + hyaluronan biosynthesis, precursor 1 [extracellular] + 2 UDP [cytosol]
   Genes: HAS3 or HAS1 or HAS2
   MetaNetX MNXR100558 Closed in the default model.

2770. MAR07569, EC 2.4.1.212
   hyaluronan biosynthesis, precursor 1 [extracellular] + UDP-glucuronate [cytosol] + UDP-N-acetylglucosamine [cytosol] => 2 H+ [cytosol] + hyaluronate [extracellular] + 2 UDP [cytosol]
   Genes: HAS3 or HAS1 or HAS2
   MetaNetX MNXR100559 Closed in the default model.

2771. MAR07570
   hyaluronate [extracellular] => hyaluronate [lysosome]
   MetaNetX MNXR100564

2772. MAR04123
   UDP-glucuronate [cytosol] => UDP-glucuronate [endoplasmic reticulum]
   Evidence: PMID 16611737, 18307097
   MetaNetX MNXR105066 Closed in the default model.

2773. Transport of IMP
   IMP [extracellular] <=> IMP [cytosol]

2774. Transport of Glycerophosphoric Acid
   sn-glycerol-3-phosphate [extracellular] <=> sn-glycerol-3-phosphate [cytosol]

2775. MAR06389
   Pi [mitochondria] + sn-glycerol-3-phosphate [cytosol] => Pi [cytosol] + sn-glycerol-3-phosphate [mitochondria]
   Genes: SLC37A1
   Evidence: PMID 12811562
   MetaNetX MNXR100321 Closed in the default model.

2776. MAR08891
   sn-glycerol-3-phosphate [cytosol] => sn-glycerol-3-phosphate [mitochondria]
   MetaNetX MNXR100308 Closed in the default model.

2777. MAR05414
   sn-glycerol-3-phosphate [cytosol] => sn-glycerol-3-phosphate [peroxisome]
   Evidence: PMID 17045662
   MetaNetX MNXR100308 Closed in the default model.

2778. Formation of Glycerol-3-Phosphate, EC 3.1.1.4
   Glycerol 2-Phosphate <=> sn-glycerol-3-phosphate  (cytosol)
   Evidence: PMID 182119, 3829393

2779. Transport of Nicotinate D-Ribonucleotide
   nicotinate ribonucleotide [extracellular] => nicotinate ribonucleotide [cytosol] Closed in the default model.

2780. MAR04275
   nicotinate ribonucleotide [cytosol] => nicotinate ribonucleotide [nucleus]
   MetaNetX MNXR101961 Closed in the default model.

2781. Transport of Orotidylic Acid
   orotidine-5-phosphate [extracellular] => orotidine-5-phosphate [cytosol] Closed in the default model.

2782. Heme Transport by ABCg2
   ATP [cytosol] + H2O [cytosol] + heme [cytosol] => ADP [cytosol] + H+ [cytosol] + heme [extracellular] + Pi [cytosol]
   Genes: ABCG2 Closed in the default model.

2783. Transport of L-Arginosuccinic Acid
   argininosuccinate [cytosol] => argininosuccinate [extracellular]

2784. Transport of Azelaic Acid (C08261, Azelate), Extracellular
   azelaic acid [cytosol] <=> azelaic acid [extracellular]

2785. Secretion of 3-Methyl-Thio-Propionate, EC 3.1.1.3
   3-Methyl-Thio-Propionate [cytosol] => 3-Methyl-Thio-Propionate [extracellular]
   Evidence: PMID 3899101, 3085650, 1770796, 3689352 Closed in the default model.

2786. Transport of Phenyl Lactate, EC 3.1.1.4
   H+ [cytosol] + Phenyllactate [cytosol] => H+ [extracellular] + Phenyllactate [extracellular] Closed in the default model.

2787. Transport of 21-Hydroxypregnenolone, Active Transport, EC 3.1.1.4
   21-hydroxypregnenolone [cytosol] + ATP [cytosol] + H2O [cytosol] => ADP [cytosol] + H+ [cytosol] + Pi [cytosol] + 21-hydroxypregnenolone [extracellular] Closed in the default model.

2788. Transport of 21-Hydroxypregnenolone, Diffusion, EC 3.1.1.4
   21-hydroxypregnenolone [cytosol] => 21-hydroxypregnenolone [extracellular] Closed in the default model.

2789. Transport of 3- (4-Hydroxyphenyl)Lactate, EC 3.1.1.4
   4-hydroxyphenyllactate [cytosol] + H+ [cytosol] <=> H+ [extracellular] + 4-hydroxyphenyllactate [extracellular]

2790. Transport of 3- (3-Hydroxy-Phenyl)Propionate Hydroxy Derivative Glucuronide into Urine, EC 3.1.1.4
   3-(3-Hydroxy-Phenyl)Propionate Hydroxy Derivative Glucuronide [cytosol] <=> 3-(3-Hydroxy-Phenyl)Propionate Hydroxy Derivative Glucuronide [extracellular]
   Evidence: PMID 11375750

2791. Transpot of 3-Hydroxypropionate, EC 3.1.1.4
   hydracrylate [cytosol] <=> hydracrylate [extracellular]

2792. Transport of 3-Methoxytyramine, Diffusion, EC 3.1.1.4
   3-methoxytyramine [cytosol] => 3-methoxytyramine [extracellular] Closed in the default model.

2793. Transport of 3-Ureidoisobutyrate, Diffusion, EC 3.1.1.4
   3-ureidoisobutyrate [cytosol] => 3-ureidoisobutyrate [extracellular] Closed in the default model.

2794. Diffusion of 4-Acetamidobutanoate, EC 3.1.1.4
   4-acetamidobutanoate [extracellular] <=> 4-acetamidobutanoate [cytosol]

2795. Transport of 4- (Trimethylammonio)Butanoate, Sodium Symport, EC 3.1.1.4
   gamma-butyrobetaine [cytosol] + Na+ [cytosol] => Na+ [extracellular] + gamma-butyrobetaine [extracellular] Closed in the default model.

2796. Transport of 4- (Trimethylammonio)Butanoate, Proton Symport, EC 3.1.1.4
   gamma-butyrobetaine [cytosol] + H+ [cytosol] <=> H+ [extracellular] + gamma-butyrobetaine [extracellular]

2797. Transport of 5, 6-Dihydrouracil, Sodium Symport, EC 3.1.1.4
   5,6-Dihydrouracil [cytosol] + Na+ [cytosol] => Na+ [extracellular] + 5,6-Dihydrouracil [extracellular] Closed in the default model.

2798. Transport of 5, 6-Dihydrouracil, Diffusion, EC 3.1.1.4
   5,6-Dihydrouracil [cytosol] <=> 5,6-Dihydrouracil [extracellular]

2799. Transport of 5(S)-HPETE, Active Transport, EC 3.1.1.4
   5(S)-HPETE [cytosol] + ATP [cytosol] + H2O [cytosol] => ADP [cytosol] + H+ [cytosol] + Pi [cytosol] + 5(S)-HPETE [extracellular]
   Evidence: PMID 9831619, 5555776, 23104810 Closed in the default model.

2800. Transport of 5(S)-HPETE, Diffusion, EC 3.1.1.4
   5(S)-HPETE [cytosol] => 5(S)-HPETE [extracellular] Closed in the default model.

2801. D-Arabitol Transport via Diffusion, EC 3.1.1.4
   D-Arabitol [extracellular] <=> D-Arabitol [cytosol]

2802. D-Arabitol Transport in via Proton Symporter, EC 3.1.1.4
   H+ [extracellular] + D-Arabitol [extracellular] => H+ [cytosol] + D-Arabitol [cytosol]
   MetaNetX MNXR95189 Closed in the default model.

2803. Transport of N-Acetyl-L-Glutamate, Diffusion, EC 3.1.1.4
   N-acetyl-L-glutamate [cytosol] => N-acetyl-L-glutamate [extracellular] Closed in the default model.

2804. Intra-Cellular Transport of Acetyl-Glycine, EC 3.1.1.4
   Acetyl-Glycine [mitochondria] <=> Acetyl-Glycine [cytosol]
   Evidence: PMID 24816252

2805. Extracellular Transport of Acetyl-Glycine, EC 3.1.1.4
   Acetyl-Glycine [cytosol] <=> Acetyl-Glycine [extracellular]
   Evidence: PMID 24816252

2806. Intracellular Transport of Acetyl-Lysine, EC 3.1.1.4
   Acetyl-L-Lysine [mitochondria] => Acetyl-L-Lysine [cytosol] Closed in the default model.

2807. Transport of Acetyl-Lysine, Extracellular, EC 3.1.1.4
   Acetyl-L-Lysine [cytosol] => Acetyl-L-Lysine [extracellular] Closed in the default model.

2808. Diffusion of N(2)-Acetyl-L-Ornithine, EC 3.1.1.4
   N-acetylornithine [cytosol] <=> N-acetylornithine [extracellular]

2809. Intra-Cellular Transport of Acetyl-Threonine, EC 3.1.1.4
   Acetyl-Threonine [mitochondria] => Acetyl-Threonine [cytosol]
   Evidence: PMID 24816252 Closed in the default model.

2810. Extracellular Transport of Acetyl-Threonine, EC 3.1.1.4
   Acetyl-Threonine [cytosol] => Acetyl-Threonine [extracellular]
   Evidence: PMID 24816252 Closed in the default model.

2811. Transport of Adipic Acid, Diffusion, EC 3.1.1.4
   Adipic Acid [cytosol] <=> Adipic Acid [extracellular]
   Evidence: PMID 20086080, 16829065, 19801636, 10446294

2812. Secretion of 2-Hydroxyadipic Acid, EC 3.1.1.4
   2-Hydroxyadipic Acid [cytosol] => 2-Hydroxyadipic Acid [extracellular] Closed in the default model.

2813. Transport of Allantoin, EC 3.1.1.4
   allantoin [cytosol] <=> allantoin [extracellular]
   MetaNetX MNXR95771

2814. Transport of S-Adenosyl-L-Methionine, Paracellular Transport, EC 3.1.1.4
   SAM [cytosol] <=> SAM [extracellular]
   Evidence: PMID 15901349

2815. Secretion of 19-Hydroxyandrost-4-Ene-3, 17-Dione, EC 3.1.2.2
   19-Hydroxyandrost-4-Ene-3,17-Dione [cytosol] => 19-Hydroxyandrost-4-Ene-3,17-Dione [extracellular] Closed in the default model.

2816. Transport of Biliverdin, EC 3.1.2.2
   biliverdin [cytosol] + Na+ [cytosol] => Na+ [extracellular] + biliverdin [extracellular] Closed in the default model.

2817. (S)-2-Aminobutanoate, EC 3.1.2.2
   (S)-2-aminobutanoate [cytosol] <=> (S)-2-aminobutanoate [extracellular]